Glycolysis / Gluconeogenesis in an organism or community that the file does not name
Subsystem of SRR9274988.asm1 (Gibbons-Lab/2021_microbiome_course_data), a genome-scale metabolic model of an organism or community that the file does not name. It holds 23 reactions and 24 genes.
The model file names no subsystems; reactions are grouped by the subsystem or pathway that their identifiers have in BiGG, VMH, KEGG or MetaCyc, so a group may be only a fragment of its pathway.

1. Alcohol dehydrogenase (ethanol, NADP) (ALCD2y), EC 1.1.1.1, 1.1.1.184, 1.1.1.2, 1.1.1.21, 1.1.1.71
   Ethanol + NADP+ <-> Acetaldehyde + H+ + NADPH  (cytosol)
   Genes: k141_2_40 or k141_70_5 or k141_81_34

2. Enolase (ENO), EC 4.2.1.11
   D-Glycerate 2-phosphate <-> H2O + Phosphoenolpyruvate  (cytosol)
   Genes: k141_78_18

3. Pyruvate kinase (PYK), EC 2.7.1.40
   ADP + H+ + Phosphoenolpyruvate -> ATP + Pyruvate  (cytosol)
   Genes: k141_78_51

4. L-lactate dehydrogenase (LDH_L), EC 1.1.1.27
   L-Lactate + NAD+ <-> H+ + NADH + Pyruvate  (cytosol)
   Genes: k141_2_24 or k141_77_69 or (k141_2_24 and k141_77_69)

5. Pyruvate dehydrogenase (PDH), EC 1.2.1.51, 1.2.4.1, 1.8.1.4, 2.3.1.12
   CoA + NAD+ + Pyruvate -> Acetyl-CoA + CO2 + NADH  (cytosol)
   Genes: k141_21_13 or k141_34_10

6. Fructose-bisphosphate aldolase (FBA), EC 4.1.2.13
   D-Fructose 1,6-bisphosphate <-> Dihydroxyacetone phosphate + Glyceraldehyde 3-phosphate  (cytosol)
   Genes: k141_15_2

7. Triose-phosphate isomerase (TPI), EC 5.3.1.1
   Dihydroxyacetone phosphate <-> Glyceraldehyde 3-phosphate  (cytosol)
   Genes: k141_77_71 or k141_77_72

8. Glyceraldehyde-3-phosphate dehydrogenase (GAPD), EC 1.2.1.12, 1.2.1.59
   Glyceraldehyde 3-phosphate + NAD+ + Phosphate <-> 3-Phospho-D-glyceroyl phosphate + H+ + NADH  (cytosol)
   Genes: k141_86_49

9. Glyceraldehyde-3-phosphate dehydrogenase (NAD(P)+) (phosphorylating) (GAPDi_nadp), EC 1.2.1.13, 1.2.1.59
   3-Phospho-D-glyceroyl phosphate + H+ + NADPH -> Glyceraldehyde 3-phosphate + NADP+ + Phosphate  (cytosol)
   Genes: k141_86_49

10. Phosphoglycerate kinase (PGK), EC 2.7.2.3
   3-Phospho-D-glycerate + ATP <-> 3-Phospho-D-glyceroyl phosphate + ADP  (cytosol)
   Genes: k141_77_72

11. Fructose-bisphosphatase (FBP), EC 3.1.3.11
   D-Fructose 1,6-bisphosphate + H2O -> D-Fructose 6-phosphate + Phosphate  (cytosol)
   Genes: k141_43_37

12. Glucose 6 phosphate isomerase (G6PI3), EC 5.3.1.9
   Beta D glucose 6 phosphate <-> D-Fructose 6-phosphate  (cytosol)
   Genes: k141_81_12

13. Glucose-6-phosphate isomerase (PGI), EC 5.3.1.9
   D-Glucose 6-phosphate <-> D-Fructose 6-phosphate  (cytosol)
   Genes: k141_81_12

14. Glucose-6-phosphateisomerase,glycosome (PGI1c)
   Alpha-D-glucose 6 phosphate <-> D-Fructose 6-phosphate  (cytosol)
   Genes: k141_81_12

15. Glucose-1-phosphatase (G1PP), EC 3.1.3.10
   D-Glucose 1-phosphate + H2O -> D-Glucose + Phosphate  (cytosol)
   Genes: k141_21_47

16. Hexokinase (D-glucose:ATP) (HEX1), EC 2.7.1.1, 2.7.1.2
   ATP + D-Glucose -> ADP + D-Glucose 6-phosphate + H+  (cytosol)
   Genes: k141_40_2 or k141_90_42

17. Glucose-6-phosphate phosphatase (G6PP), EC 3.1.3.58, 3.1.3.9
   D-Glucose 6-phosphate + H2O -> D-Glucose + Phosphate  (cytosol)
   Genes: k141_21_47 or k141_40_2

18. Glycine-cleavage complex (GCCc), EC 1.8.1.4
   Dihydrolipolprotein H2S2X + NAD+ -> H+ + Lipoylprotein S2X + NADH  (cytosol)
   Genes: k141_21_13 or k141_34_10 or (k141_34_10 and k141_81_65)

19. Glucose-1-phosphate adenylyltransferase (GLGC), EC 2.7.7.27
   ATP + D-Glucose 1-phosphate + H+ -> ADPglucose + Diphosphate  (cytosol)
   Genes: k141_59_15

20. Glucokinase/hexokinase (glc-A) (GLUKA_1)
   ATP + Alpha D-glucose -> ADP + Alpha-D-glucose 6 phosphate + H+  (cytosol)
   Genes: k141_90_42

21. Phosphoglycerate mutase (PGM), EC 5.4.2.1, 5.4.2.11, 5.4.2.12
   D-Glycerate 2-phosphate <-> 3-Phospho-D-glycerate  (cytosol)
   Genes: k141_56_34 or k141_90_7

22. 1,4-alpha-glucan branching enzyme (glycogen -> bglycogen) (GLBRAN2), EC 2.4.1.18
   Glycogen C6H10O5 -> Branching glycogen  (cytosol)
   Genes: k141_78_40

23. Glycogen debranching enzyme (bglycogen -> glycogen) (GLDBRAN2), EC 2.4.1.18
   Branching glycogen -> Glycogen C6H10O5  (cytosol)
   Genes: k141_78_57